Cardiolipin Biosynthesis CL(12:0/14:1(11Z)/20:1(11Z)/20:1(13Z)) (PW006539)

Organism: Saccharomyces cerevisiae S288C
Source: YMDB

Reactions of these enzymes among the pathway's metabolites
1. PA(12:0/14:1(11Z)) + Hydrogen Ion + Cytidine triphosphate => Pyrophosphate + CDP-DG(12:0/14:1(11Z)); enzyme: Phosphatidate cytidylyltransferase (CDS1), Phosphatidate cytidylyltransferase, mitochondrial (TAM41)
2. CDP-DG(12:0/14:1(11Z)) + Glycerol 3-phosphate => PGP(16:0/16:0) + Hydrogen Ion + Cytidine monophosphate; enzyme: CDP-diacylglycerol--glycerol-3-phosphate 3-phosphatidyltransferase (PGS1)
3. PGP(16:0/16:0) + water => phosphate + PG(16:0/16:0); enzyme: Phosphatidylglycerophosphatase GEP4, mitochondrial (GEP4)
4. PG(16:0/16:0) + CDP-DG(20:1(11Z)/20:1(13Z)) => Cytidine monophosphate + Hydrogen Ion + CL(12:0/14:1(11Z)/20:1(11Z)/20:1(13Z)); enzyme: Cardiolipin synthase (CRD1)
5. CL(12:0/14:1(11Z)/20:1(11Z)/20:1(13Z)) => 1-MLCL(0:0/16:0/16:0/16:0); enzyme: Cld1p (N1P9W4)
6. 2-MLCL(16:0/16:0/16:0/0:0) => CL(12:0/14:1(11Z)/20:1(11Z)/20:1(13Z)); enzyme: Taz1p (N1NWI7)

Proteins
Probable 1-acyl-sn-glycerol-3-phosphate acyltransferase (SLC1, YDL052C, P33333); Glycerol-3-phosphate O-acyltransferase 1 (GPT1, YBL011W, P32784); Glycerol-3-phosphate O-acyltransferase 2 (GPT2, YKR067W, P36148); Lysophospholipid acyltransferase (ALE1, YOR175C, Q08548); CDP-diacylglycerol--glycerol-3-phosphate 3-phosphatidyltransferase (PGS1, YCL004W, P25578); Phosphatidate cytidylyltransferase (CDS1, YBR029C, P38221); Cardiolipin synthase (CRD1, YDL142C, Q07560); Lipase 5 (TGL5, YOR081C, Q12043); Lipase 4 (TGL4, YKR089C, P36165); Phosphatidylglycerophosphatase GEP4, mitochondrial (GEP4, YHR100C, P38812); Taz1p (N1NWI7); Cld1p (N1P9W4); Mitochondrial distribution and morphology protein 35 (MDM35, YKL053C-A, O60200); Mitochondrial distribution and morphology protein 10 (MDM10, YAL010C, P18409); Maintenance of mitochondrial morphology protein 1 (MMM1, YLL006W, P41800); Mitochondrial distribution and morphology protein 34 (MDM34, YGL219C, P53083); Phosphatidate cytidylyltransferase, mitochondrial (TAM41, YGR046W, P53230); Protein UPS1, mitochondrial (UPS1, YLR193C, Q05776); Lysophosphatidic acid:oleoyl-CoA acyltransferase 1 (LOA1, YPR139C, Q06508); Mitochondrial distribution and morphology protein 12 (MDM12, YOL009C, Q92328)

Metabolites
Coenzyme A; Glycerol 3-phosphate; Pyrophosphate; LPA(16:0/0:0); Cytidine triphosphate; Palmityl-CoA; Dihydroxyacetone phosphate; Cytidine monophosphate; NADPH; NADP; hexadec-2-enoyl-CoA; palmitoyl-CoA; hydron; water; phosphate; PA(16:0/16:1(9Z)); CL(12:0/14:1(11Z)/20:1(11Z)/20:1(13Z)); 1-MLCL(0:0/16:0/16:0/16:0); 2-MLCL(16:0/16:0/16:0/0:0); CDP-DG(12:0/14:1(11Z)); CDP-DG(20:1(11Z)/20:1(13Z)); PA(12:0/14:1(11Z)); PGP(16:0/16:0); PG(16:0/16:0); Glycerone phosphate